Cardiolipin Biosynthesis CL(i-12:0/19:0/23:0/25:0) (SMP0245482)

Organism: Homo sapiens
Category: Metabolite Pathway / Metabolic

Summary
Cardiolipin (CL) is an important component of the inner mitochondrial membrane where it constitutes about 20% of the total lipid composition. It is essential for the optimal function of numerous enzymes that are involved in mitochondrial energy metabolism (Wikipedia). Cardiolipin biosynthesis occurs mainly in the mitochondria, but there also exists an alternative synthesis route for CDP-diacylglycerol that takes place in the endoplasmic reticulum. This second route may supplement this pathway. All membrane-localized enzymes are coloured dark green in the image. First, dihydroxyacetone phosphate (or glycerone phosphate) from glycolysis is used by the cytosolic enzyme glycerol-3-phosphate dehydrogenase [NAD(+)] to synthesize sn-glycerol 3-phosphate. Second, the mitochondrial outer membrane enzyme glycerol-3-phosphate acyltransferase esterifies an acyl-group to the sn-1 position of sn-glycerol 3-phosphate to form 1-acyl-sn-glycerol 3-phosphate (lysophosphatidic acid or LPA). Third, the enzyme 1-acyl-sn-glycerol-3-phosphate acyltransferase converts LPA into phosphatidic acid (PA or 1,2-diacyl-sn-glycerol 3-phosphate) by esterifying an acyl-group to the sn-2 position of the glycerol backbone. PA is then transferred to the inner mitochondrial membrane to continue cardiolipin synthesis. Fourth, magnesium-dependent phosphatidate cytidylyltransferase catalyzes the conversion of PA into CDP-diacylglycerol. Fifth, CDP-diacylglycerol--glycerol-3-phosphate 3-phosphatidyltransferase synthesizes phosphatidylglycerophosphate (PGP). Sixth, phosphatidylglycerophosphatase and protein-tyrosine phosphatase dephosphorylates PGP to form phosphatidylglycerol (PG). Last, cardiolipin synthase catalyzes the synthesis of cardiolipin by transferring a phosphatidyl group from a second CDP-diacylglycerol to PG. It requires a divalent metal cation cofactor.

Reactions among these elements
1. Dihydroxyacetone phosphate + NADH => Glycerol 3-phosphate + NAD; enzyme: Glycerol-3-phosphate dehydrogenase [NAD(+)], cytoplasmic (GPD1)
2. Isododecanoyl-CoA + Glycerol 3-phosphate => Coenzyme A + LysoPA(i-12:0/0:0); enzyme: Glycerol-3-phosphate acyltransferase (GPAM)

Proteins
Glycerol-3-phosphate dehydrogenase [NAD(+)], cytoplasmic (GPD1, P21695); 1-Acyl-sn-glycerol-3-phosphate acyltransferase epsilon (AGPAT5, Q9NUQ2); Phosphatidate cytidylyltransferase 2 (CDS2, O95674); CDP-diacylglycerol--glycerol-3-phosphate 3-phosphatidyltransferase, mitochondrial (PGS1, Q32NB8); Phosphatidylglycerophosphatase and protein-tyrosine phosphatase 1 (PTPMT1, Q8WUK0); Cardiolipin synthase (CRLS1, Q9UJA2); Glycerol-3-phosphate acyltransferase

Genes in the diagram
GPAM

Metabolites
Coenzyme A; Cytidine monophosphate; Cytidine triphosphate; Dihydroxyacetone phosphate; Glycerol 3-phosphate; Hydrogen Ion; Isododecanoyl-CoA; LysoPA(i-12:0/0:0); NAD; NADH; Nonadecanoyl-CoA; PG(16:0/16:0); Phosphate; Pyrophosphate; Water

References
PMID 16678169, PMID 21173190, PMID 22409430, PMID 18238778, PMID 16460752, PMID 24549054, PMID 7772607, PMID 14702039, PMID 17974005